Nicotinate and nicotinamide metabolism in an organism or community that the file does not name
Subsystem of PST_pao1_temp_biomass_v3 (gregmedlock/psy_recon), a genome-scale metabolic model of an organism or community that the file does not name. It holds 7 reactions and 6 genes.
The model file names no subsystems; reactions are grouped by the subsystem or pathway that their identifiers have in BiGG, VMH, KEGG or MetaCyc, so a group may be only a fragment of its pathway.

1. ATP:NAD+ 2'-phosphotransferase (rxn00077_c0), EC 2.7.1.23
   ATP + NAD <=> NADP + ADP + H+  (cytosol)
   Genes: PSPTO_3793

2. NADPH:NAD+ oxidoreductase (B-specific) (rxn00083_c0), EC 1.6.1.1, 1.6.1.2, 1.6.1.3
   NAD + NADPH <=> NADH + NADP  (cytosol)
   Genes: PSPTO_2106

3. ATP:nicotinamide-nucleotide adenylyltransferase (rxn00105_c0), EC 2.7.7.1, 2.7.7.18
   ATP + Nicotinamide ribonucleotide <=> NAD + PPi  (cytosol)
   Genes: PSPTO_4828

4. L-aspartate:oxygen oxidoreductase (rxn00338_c0), EC 1.4.3.16
   O2 + L-Aspartate => H2O2 + H+ + Iminoaspartate  (cytosol)
   Genes: PSPTO_4225

5. glycerone phosphate:iminosuccinate alkyltransferase (cyclizing) (rxn02988_c0), EC 2.5.1.72
   Glycerone-phosphate + Iminoaspartate => 2 H2O + Phosphate + Quinolinate  (cytosol)
   Genes: PSPTO_3959

6. ATP:nicotinamide-nucleotide adenylyltransferase (rxn02155_c0), EC 2.7.7.1, 2.7.7.18
   ATP + Nicotinate ribonucleotide <=> PPi + Deamido-NAD  (cytosol)
   Genes: PSPTO_4828

7. deamido-NAD+:ammonia ligase (AMP-forming) (rxn00138_c0), EC 6.3.1.5, 6.3.5.1
   ATP + NH3 + Deamido-NAD => NAD + PPi + AMP + 2 H+  (cytosol)
   Genes: PSPTO_4922